# Cardiolipin Biosynthesis CL(16:0/a-21:0/i-21:0/i-21:0) (SMP0282874)

Organism: Mus musculus
Category: Metabolite Pathway / Metabolic
Propagated by homology from SMP0208541

## Description
Cardiolipin (CL) is an important component of the inner mitochondrial membrane where it constitutes about 20% of the total lipid composition. It is essential for the optimal function of numerous enzymes that are involved in mitochondrial energy metabolism (Wikipedia). Cardiolipin biosynthesis occurs mainly in the mitochondria, but there also exists an alternative synthesis route for CDP-diacylglycerol that takes place in the endoplasmic reticulum. This second route may supplement this pathway. All membrane-localized enzymes are coloured dark green in the image. First, dihydroxyacetone phosphate (or glycerone phosphate) from glycolysis is used by the cytosolic enzyme glycerol-3-phosphate dehydrogenase [NAD(+)] to synthesize sn-glycerol 3-phosphate. Second, the mitochondrial outer membrane enzyme glycerol-3-phosphate acyltransferase esterifies an acyl-group to the sn-1 position of sn-glycerol 3-phosphate to form 1-acyl-sn-glycerol 3-phosphate (lysophosphatidic acid or LPA). Third, the enzyme 1-acyl-sn-glycerol-3-phosphate acyltransferase converts LPA into phosphatidic acid (PA or 1,2-diacyl-sn-glycerol 3-phosphate) by esterifying an acyl-group to the sn-2 position of the glycerol backbone. PA is then transferred to the inner mitochondrial membrane to continue cardiolipin synthesis. Fourth, magnesium-dependent phosphatidate cytidylyltransferase catalyzes the conversion of PA into CDP-diacylglycerol. Fifth, CDP-diacylglycerol--glycerol-3-phosphate 3-phosphatidyltransferase synthesizes phosphatidylglycerophosphate (PGP). Sixth, phosphatidylglycerophosphatase and protein-tyrosine phosphatase dephosphorylates PGP to form phosphatidylglycerol (PG). Last, cardiolipin synthase catalyzes the synthesis of cardiolipin by transferring a phosphatidyl group from a second CDP-diacylglycerol to PG. It requires a divalent metal cation cofactor.

## Reactions among these elements
1. Dihydroxyacetone phosphate + NADH => Glycerol 3-phosphate + NAD; catalyst: Glycerol-3-phosphate dehydrogenase [NAD(+)], cytoplasmic (Gpd1)

## Proteins
Glycerol-3-phosphate dehydrogenase [NAD(+)], cytoplasmic (Gpd1, P13707); Glycerol-3-phosphate dehydrogenase [NAD(+)], cytoplasmic (Gpd1, Q5DTS5); Glycerol-3-phosphate acyltransferase

## Genes in the diagram
Gpam

## Metabolites
Dihydroxyacetone phosphate; Glycerol 3-phosphate; Hydrogen Ion; NAD; NADH

## References
PMID 3027100, PMID 3755721, PMID 3015943, PMID 1721057, PMID 16682971, PMID 16141072